One subsystem of Path2Models BMID000000141533, a genome-scale metabolic model of Rickettsia canadensis (strain McKiel): 5 reactions and 7 genes.
The model assigns no subsystems; reactions are grouped by the KEGG pathway of their KEGG reaction, so a group may be only a fragment of its pathway. Arrows are two-way because the pipeline did not curate directions.

reaction | equation | compartment | EC | gene rule | PMID
(S)-malate:NAD+ oxidoreductase | H(+) + NADH(2-) + oxaloacetate ⇌ NAD(+) + (S)-malate | intracellular | 1.1.1.299, 1.1.1.37, 1.1.1.38 | A1E_03540 | -
pyruvate:ferredoxin 2-oxidoreductase (CoA-acetylating) | H(+) + CO(2) + reduced ferredoxin + acetyl-CoA(4-) ⇌ CoA + oxidized ferredoxin + pyruvate | intracellular | 1.2.7.-, 1.2.7.1 | A1E_01500 or A1E_01505 or A1E_02490 or A1E_02755 or A1E_05125 | -
5,10-Methylenetetrahydrofolate:glycine hydroxymethyltransferase | (6R)-5,10-methylenetetrahydrofolate + H2O + glycine ⇌ L-serine + (6S)-5,6,7,8-tetrahydrofolate | intracellular | 2.1.2.1 | A1E_04775 | -
5,10-methylenetetrahydromethanopterin:glycine hydroxymethyltransferase | H2O + glycine + 5,10-methylenetetrahydromethanopterin(3-) ⇌ L-serine + 5,6,7,8-tetrahydromethanopterin(3-) | intracellular | 2.1.2.-, 2.1.2.1 | A1E_04775 | -
L-Serine:glyoxylate aminotransferase | L-serine + glyoxylate ⇌ glycine + 3-hydroxypyruvate | intracellular | 2.6.1.45 | A1E_04775 | -

Subsystem: Methane metabolism